P2_A4 (Mvgnu/glyclact): Threonine and Lysine Metabolism
Organism: an organism or community that the file does not name
19 reactions and 26 genes.
The model file names no subsystems; reactions are grouped by the subsystem or pathway that their identifiers have in BiGG, VMH, KEGG or MetaCyc, so a group may be only a fragment of its pathway.

reaction | equation | compartment | EC | gene rule | PMID
Aminopropanol dehydrogenase reversible | Aminoacetone + H+ + NADH ⇌ 1-Aminopropan-2-ol + NAD+ | cytosol | 1.1.1.75, 2.3.1.37 | OOCKOHEF_03744 | -
Aspartate kinase | L-Aspartate + ATP ⇌ 4-Phospho-L-aspartate + ADP | cytosol | 2.7.2.4 | OOCKOHEF_02441 or OOCKOHEF_03614 or OOCKOHEF_03747 | -
Aspartate-semialdehyde dehydrogenase | L-Aspartate 4-semialdehyde + NADP+ + Phosphate ⇌ 4-Phospho-L-aspartate + H+ + NADPH | cytosol | 1.2.1.11 | OOCKOHEF_00595 or OOCKOHEF_03378 | -
L-allo-threonine dehydrogenase | L-Allo-threonine + NADP+ ⇌ L-2-Amino-3-oxobutanoate + H+ + NADPH | cytosol | 1.1.1.381 | OOCKOHEF_01851 or OOCKOHEF_01883 or OOCKOHEF_03135 | -
Homoserine dehydrogenase (NADPH) | L-Homoserine + NADP+ ⇌ L-Aspartate 4-semialdehyde + H+ + NADPH | cytosol | 1.1.1.3 | OOCKOHEF_02441 or OOCKOHEF_03747 | -
Dihydrodipicolinate synthase | L-Aspartate 4-semialdehyde + Pyruvate → 2,3-Dihydrodipicolinate + 2 H2O + H+ | cytosol | - | OOCKOHEF_03563 | -
Dihydrodipicolinate reductase (NADPH) | 2,3-Dihydrodipicolinate + H+ + NADPH → NADP+ + 2,3,4,5-Tetrahydrodipicolinate | cytosol | 1.3.1.26 | OOCKOHEF_02466 | -
Tetrahydrodipicolinate succinylase | H2O + Succinyl-CoA + 2,3,4,5-Tetrahydrodipicolinate → CoA + N-Succinyl-2-L-amino-6-oxoheptanedioate | cytosol | 2.3.1.117 | OOCKOHEF_02589 | -
Succinyldiaminopimelate transaminase | 2-Oxoglutarate + N-Succinyl-LL-2,6-diaminoheptanedioate ⇌ L-Glutamate + N-Succinyl-2-L-amino-6-oxoheptanedioate | cytosol | 2.6.1.17 | OOCKOHEF_01400 or OOCKOHEF_01647 or OOCKOHEF_03432 | -
Homoserine kinase | ATP + L-Homoserine → ADP + H+ + O-Phospho-L-homoserine | cytosol | 2.7.1.39 | OOCKOHEF_02442 | -
Threonine synthase | H2O + O-Phospho-L-homoserine → Phosphate + L-Threonine | cytosol | 4.2.3.1 | OOCKOHEF_02443 | -
Threonine aldolase | L-Threonine → Acetaldehyde + Glycine | cytosol | 4.1.2.48, 4.1.2.5 | OOCKOHEF_01366 or OOCKOHEF_03503 | -
Phospho-L-threonine phosphatase (periplasmic) | H2O + L-Threonine O-3-phosphate → Phosphate + L-Threonine | periplasm | 3.1.3 | OOCKOHEF_02725 or OOCKOHEF_03644 | -
Succinyl-diaminopimelate desuccinylase | H2O + N-Succinyl-LL-2,6-diaminoheptanedioate → LL-2,6-Diaminoheptanedioate + Succinate | cytosol | 3.5.1.18 | OOCKOHEF_03570 | -
Diaminopimelate epimerase | LL-2,6-Diaminoheptanedioate ⇌ Meso-2,6-Diaminoheptanedioate | cytosol | 5.1.1.7 | OOCKOHEF_03974 | -
Diaminopimelate decarboxylase | Meso-2,6-Diaminoheptanedioate + H+ → CO2 + L-Lysine | cytosol | 4.1.1.20 | OOCKOHEF_01082 | -
Lysine 2,3-aminomutase | L-Lysine ⇌ (3S)-3,6-Diaminohexanoate | cytosol | 5.4.3.2 | OOCKOHEF_04148 | -
Lysine decarboxylase | H+ + L-Lysine → 1,5-Diaminopentane + CO2 | cytosol | 4.1.1.18 | OOCKOHEF_02610 | -
L-allo-Threonine Aldolase | L-Allo-threonine → Acetaldehyde + Glycine | cytosol | - | OOCKOHEF_01366 or OOCKOHEF_03503 | -

Genes: OOCKOHEF_03744, OOCKOHEF_00595, OOCKOHEF_03378, OOCKOHEF_02441, OOCKOHEF_03614, OOCKOHEF_03747, OOCKOHEF_01851, OOCKOHEF_01883, OOCKOHEF_03135, OOCKOHEF_01082, OOCKOHEF_03974, OOCKOHEF_02466, OOCKOHEF_03563, OOCKOHEF_02442, OOCKOHEF_04148, OOCKOHEF_02610, OOCKOHEF_02725, OOCKOHEF_03644, OOCKOHEF_03570, OOCKOHEF_01400, OOCKOHEF_01647, OOCKOHEF_03432, OOCKOHEF_02589, OOCKOHEF_01366, OOCKOHEF_03503, OOCKOHEF_02443